Pathway: Biosynthesis of nucleotide sugars - Hydrogenophaga sp. SL48
KEGG pathway hyx01250
Organism: Hydrogenophaga sp. SL48 (Prokaryotes > Bacteria > Betaproteobacteria > Hydrogenophaga)
Derived from the reference map by orthology, which does not show that the pathway is active here.
Only part of this genome's gene assignments is listed here.
Class: Pathway map

[UDP-MurNAc biosynthesis, Fru-6P => UDP-MurNAc (module M00995, complete in this genome)]
1. D-Fructose 6-phosphate => D-Glucosamine 6-phosphate. L-Glutamine + D-Fructose 6-phosphate <=> L-Glutamate + D-Glucosamine 6-phosphate (R00768, EC 2.6.1.16). Catalysed by glutamine---fructose-6-phosphate transaminase (isomerizing): glmS (IM738_25695).
2. D-Glucosamine 6-phosphate => alpha-D-Glucosamine 1-phosphate. Reaction R02060.
3. alpha-D-Glucosamine 1-phosphate => N-Acetyl-alpha-D-glucosamine 1-phosphate. Acetyl-CoA + alpha-D-Glucosamine 1-phosphate <=> CoA + N-Acetyl-alpha-D-glucosamine 1-phosphate (R05332, EC 2.3.1.157). Catalysed by bifunctional UDP-N-acetylglucosamine pyrophosphorylase / glucosamine-1-phosphate N-acetyltransferase: glmU (IM738_25680).
4. N-Acetyl-alpha-D-glucosamine 1-phosphate => UDP-N-acetyl-alpha-D-glucosamine. UTP + N-Acetyl-alpha-D-glucosamine 1-phosphate <=> Diphosphate + UDP-N-acetyl-alpha-D-glucosamine (R00416, EC 2.7.7.23). Catalysed by bifunctional UDP-N-acetylglucosamine pyrophosphorylase / glucosamine-1-phosphate N-acetyltransferase: glmU.
5. UDP-N-acetyl-alpha-D-glucosamine => UDP-N-acetyl-3-(1-carboxyvinyl)-D-glucosamine. Phosphoenolpyruvate + UDP-N-acetyl-alpha-D-glucosamine <=> UDP-N-acetyl-3-(1-carboxyvinyl)-D-glucosamine + Orthophosphate (R00660, EC 2.5.1.7). Catalysed by UDP-N-acetylglucosamine 1-carboxyvinyltransferase: murA (IM738_01485).
6. UDP-N-acetyl-3-(1-carboxyvinyl)-D-glucosamine => UDP-N-acetylmuramate. Reaction R03191 or R03192.

[Further reactions]
- GDP-mannose => GDP-4-dehydro-6-deoxy-D-mannose. GDP-mannose <=> GDP-4-dehydro-6-deoxy-D-mannose + H2O (R00888, EC 4.2.1.47). Catalysed by GDPmannose 4,6-dehydratase: gmd (IM738_03560).
- UDP-glucose <=> UDP-alpha-D-galactose (R00291, EC 5.1.3.2). Catalysed by UDP-glucose 4-epimerase: galE (IM738_08970), galE (IM738_20160).

[Modules complete in this genome]
- UDP-GlcNAc biosynthesis, prokaryotes, Fru-6P => UDP-GlcNAc (M00909)
- UDP-MurNAc biosynthesis, Fru-6P => UDP-MurNAc (M00995)
